Alanine and Aspartate Metabolism in Mus musculus
Subsystem of RAW264_7 (rutaolta/scientific_python), a genome-scale metabolic model of Mus musculus. It holds 7 reactions and 7 genes.

- L-Alanine + Glyoxylate -> Glycine + Pyruvate in the peroxisome. Alanine---glyoxylate aminotransferase, glyoxysome (EC 2.6.1.44), encoded by Agxt.
- L-Alanine <-> D-Alanine in the cytoplasm. Alanine racemase (EC 5.1.1.1), encoded by Plpbp.
- L-Aspartate + ATP + L-Citrulline -> AMP + N(omega)-(L-Arginino)succinate + H+ + Diphosphate in the cytoplasm. Argininosuccinate synthase (EC 6.3.4.5), encoded by (Ass1) or (Ass1).
- N(omega)-(L-Arginino)succinate <-> L-Arginine + Fumarate in the cytoplasm. Argininosuccinate lyase (EC 4.3.2.1), encoded by Asl.
- L-Aspartate + ATP + L-Glutamine + H2O -> AMP + L-Asparagine + L-Glutamate + H+ + Diphosphate in the cytoplasm. Asparagine synthase (glutamine-hydrolysing) (EC 6.3.5.4), encoded by (Asns) or (Asns) or (Asns).
- 2-Oxoglutarate + L-Aspartate <-> L-Glutamate + Oxaloacetate in the cytoplasm. Aspartate transaminase (EC 2.6.1.1), encoded by Got1.
- 2-Oxoglutarate + L-Aspartate <-> L-Glutamate + Oxaloacetate in the mitochondrion. Aspartate transaminase (EC 2.6.1.1), encoded by Got2.

Genes: Agxt, Plpbp, Asl, Ass1, Asns, Got1, Got2